A KEGG organism pathway
Organism: Flavobacterium sp. YJ01 (Prokaryotes > Bacteria > Bacteroidota > Flavobacterium)
Projected from a reference pathway through KEGG orthologs, so not all of it need apply to this organism.
Only part of this genome's gene assignments is listed here.

[Reactions]
- L-Tyrosine => Iminoglycine. L-Tyrosine + S-Adenosyl-L-methionine + Reduced acceptor <=> Iminoglycine + 4-Cresol + 5'-Deoxyadenosine + L-Methionine + Acceptor (R10246, EC 4.1.99.19). Catalysed by 2-iminoacetate synthase: thiH (P0R33_09800).
- Aminoimidazole ribotide => 4-Amino-2-methyl-5-(phosphooxymethyl)pyrimidine. Aminoimidazole ribotide + S-Adenosyl-L-methionine <=> 4-Amino-2-methyl-5-(phosphooxymethyl)pyrimidine + 5'-Deoxyadenosine + L-Methionine + Formate + CO (R03472, EC 4.1.99.17). Catalysed by phosphomethylpyrimidine synthase: thiC (P0R33_09775).
- Thiamin monophosphate => Thiamin diphosphate. ATP + Thiamin monophosphate <=> ADP + Thiamin diphosphate (R00617, EC 2.7.4.16). Catalysed by thiamine-monophosphate kinase: thiL (P0R33_13735).

The pathway described above: Thiamine metabolism - Flavobacterium sp. YJ01
KEGG pathway fly00730
Class: Metabolism > Metabolism of cofactors and vitamins
